ecoli_k12-draft (kshitijtandon/fisabio-gapseq-workshop): alpha-tomatine degradation
Organism: an organism or community that the file does not name
15 reactions and 1 gene.

1. cellobiose glucohydrolase, EC 3.2.1.21
   H2O + CELB → 2 beta-D-Glucose  (cytosol)
   Genes: NP_416636.1

2. cellobiose glucohydrolase, EC 3.2.1.21
   H2O + CELB → 2 D-Glucose  (cytosol)
   Genes: NP_416636.1

3. beta-glucosidase (methyl-alpha-D-glucoside), EC 3.2.1.21
   H2O + alpha-Methyl-D-glucoside ⇌ D-Glucose + Methanol  (cytosol)
   Genes: NP_416636.1

4. beta-glucosidase, EC 3.2.1.21
   H2O + beta-Methylglucoside ⇌ D-Glucose + Methanol  (cytosol)
   Genes: NP_416636.1

5. beta-D-Glucosyl-2-coumarinate glucohydrolase, EC 3.2.1.21
   H2O + beta-D-Glucosyl-2-coumarinate → D-Glucose + 2-Coumarinate  (cytosol)
   Genes: NP_416636.1

6. D-Glucoside glucohydrolase, EC 3.2.1.21
   H2O + D-Glucoside → D-Glucose + ROH  (cytosol)
   Genes: NP_416636.1

7. Cyanoglycoside glucohydrolase, EC 3.2.1.21
   H2O + Cyanoglycoside → D-Glucose + Cyanohydrin  (cytosol)
   Genes: NP_416636.1

8. cellobiose glucohydrolase, EC 3.2.1.21
   H2O + beta-Cellobiose → 2 beta-D-Glucose  (cytosol)
   Genes: NP_416636.1

9. cellobiose glucohydrolase, EC 3.2.1.21
   H2O + alpha-Cellobiose → 2 ALPHA-D-GLUCOSE  (cytosol)
   Genes: NP_416636.1

10. Cyanoglycoside glucohydrolase, EC 3.2.1.21
   H2O + Cyanoglycoside → beta-D-Glucose + Cyanohydrin  (cytosol)
   Genes: NP_416636.1

11. Cyanoglycoside glucohydrolase, EC 3.2.1.21
   H2O + Cyanoglycoside → Cyanohydrin + ALPHA-D-GLUCOSE  (cytosol)
   Genes: NP_416636.1

12. beta-D-Glucosyl-2-coumarinate glucohydrolase, EC 3.2.1.21
   H2O + beta-D-Glucosyl-2-coumarinate → beta-D-Glucose + 2-Coumarinate  (cytosol)
   Genes: NP_416636.1

13. beta-D-Glucosyl-2-coumarinate glucohydrolase, EC 3.2.1.21
   H2O + beta-D-Glucosyl-2-coumarinate → 2-Coumarinate + ALPHA-D-GLUCOSE  (cytosol)
   Genes: NP_416636.1

14. 1,4-beta-D-Glucan glucohydrolase, EC 3.2.1.21
   H2O + Cellulose → beta-D-Glucose  (cytosol)
   Genes: NP_416636.1

15. Extracellular cellulose degradation, EC 3.2.1.21
   499 H2O + Cellulose-e0 → 500 D-Glucose  (extracellular space)
   Genes: NP_416636.1